S60_minglc_871_04-11-2021 (andreas-wagner-uzh/community-assembly-2022): Glyoxylate and dicarboxylate metabolism
Organism: an organism or community that the file does not name
7 reactions.
The model file names no subsystems; reactions are grouped by the subsystem or pathway that their identifiers have in BiGG, VMH, KEGG or MetaCyc, so a group may be only a fragment of its pathway.

reaction | equation | compartment | EC | gene rule | PMID
Glyoxylate:oxygen oxidoreductase | H2O + O2 + glx => H2O2 + oxa | cytosol | - | - | -
Oxalate carboxy-lyase | oxa => CO2 + for | cytosol | - | - | -
rxn03440 | L-erythro-3-Methylmalyl-CoA => H2O + Mesaconyl-CoA | cytosol | - | - | -
D-Glycerate:NADP+ oxidoreductase (carboxylating) | NADP + CO2 + glyc-R => NADPH + H+ + Oxaloglycolate | cytosol | - | - | -
rxn02243 | Dihydroxyfumarate <=> Oxaloglycolate | cytosol | - | - | -
meso-tartrate:NAD+ oxidoreductase | NAD + meso-Tartrate <=> NADH + H+ + Dihydroxyfumarate | cytosol | - | - | -
Glycol:NAD+ oxidoreductase | NAD + 1,2-Ethanediol <=> NADH + H+ + gcald | cytosol | - | - | -